A KEGG organism pathway
Organism: Rhizobium brockwellii (Prokaryotes > Bacteria > Alphaproteobacteria > Rhizobium) (part 3 of 3)
Genes are placed on KEGG's reference pathway by orthology. The organism may not use every step.

Further reactions
L-Ornithine <=> Putrescine. L-Ornithine <=> Putrescine + CO2 (R00670, EC 4.1.1.17). Catalysed by ornithine decarboxylase: RLCC275e_18885.
N-Methylputrescine <=> 1-Methylpyrrolinium. N-Methylputrescine + Oxygen + H+ <=> 1-Methylpyrrolinium + Hydrogen peroxide + Ammonia (R04027, EC 1.4.3.21). Catalysed by primary-amine oxidase: RLCC275e_13115.
L-Ornithine <=> L-Proline. L-Ornithine <=> L-Proline + Ammonia (R00671, EC 4.3.1.12). Catalysed by ornithine cyclodeaminase: RLCC275e_13395.
sn-Glycerol 3-phosphate <=> Glycerone phosphate. sn-Glycerol 3-phosphate + NAD+ <=> Glycerone phosphate + NADH + H+ (R00842, EC 1.1.1.94). Catalysed by glycerol-3-phosphate dehydrogenase (NAD(P)+): RLCC275e_20660.
sn-Glycerol 3-phosphate <=> Glycerone phosphate. sn-Glycerol 3-phosphate + NADP+ <=> Glycerone phosphate + NADPH + H+ (R00844, EC 1.1.1.94). Catalysed by glycerol-3-phosphate dehydrogenase (NAD(P)+): RLCC275e_20660.
sn-Glycerol 3-phosphate <=> Glycerone phosphate. sn-Glycerol 3-phosphate + FAD <=> Glycerone phosphate + FADH2 (R00848, EC 1.1.5.3). Catalysed by glycerol-3-phosphate dehydrogenase: RLCC275e_24230, RLCC275e_28180, glpD (RLCC275e_31670).
sn-Glycerol 3-phosphate <=> 1-Acyl-sn-glycerol 3-phosphate. Acyl phosphate + sn-Glycerol 3-phosphate <=> 1-Acyl-sn-glycerol 3-phosphate + Orthophosphate (R12241, EC 2.3.1.275). Catalysed by acyl phosphate:glycerol-3-phosphate acyltransferase: plsY (RLCC275e_07045), RLCC275e_10040.
D-Ribulose 5-phosphate <=> D-Xylulose 5-phosphate (R01529, EC 5.1.3.1). Catalysed by ribulose-phosphate 3-epimerase: RLCC275e_10895, RLCC275e_23940.
2-Polyprenyl-6-methoxyphenol <=> 2-Polyprenyl-6-methoxy-1,4-benzoquinone. 2-Polyprenyl-6-methoxyphenol + Oxygen <=> 2-Polyprenyl-6-methoxy-1,4-benzoquinone + H2O (R08773, EC 1.14.13.-). Catalysed by 2-octaprenyl-6-methoxyphenol hydroxylase: RLCC275e_09350, RLCC275e_21050.
2-Polyprenyl-6-methoxy-1,4-benzoquinone <=> 2-Polyprenyl-3-methyl-6-methoxy-1,4-benzoquinone. 2-Polyprenyl-6-methoxy-1,4-benzoquinone + S-Adenosyl-L-methionine <=> 2-Polyprenyl-3-methyl-6-methoxy-1,4-benzoquinone + S-Adenosyl-L-homocysteine (R08774). Catalysed by demethylmenaquinone methyltransferase / 2-methoxy-6-polyprenyl-1,4-benzoquinol methylase: ubiE.
D-Fructose 1,6-bisphosphate <=> Glycerone phosphate + D-Glyceraldehyde 3-phosphate (R01068, EC 4.1.2.13). Catalysed by fructose-bisphosphate aldolase, class I: RLCC275e_18120; fructose-bisphosphate aldolase, class II: RLCC275e_24225; fructose-bisphosphate aldolase, class I: RLCC275e_23910.
D-Glyceraldehyde 3-phosphate <=> Glycerone phosphate (R01015, EC 5.3.1.1). Catalysed by triosephosphate isomerase (TIM): RLCC275e_10410.
D-Glyceraldehyde 3-phosphate <=> 3-Phospho-D-glyceroyl phosphate. D-Glyceraldehyde 3-phosphate + Orthophosphate + NAD+ <=> 3-Phospho-D-glyceroyl phosphate + NADH + H+ (R01061, EC 1.2.1.12). Catalysed by glyceraldehyde 3-phosphate dehydrogenase (phosphorylating): gap (RLCC275e_18095).
D-Glyceraldehyde 3-phosphate + D-Fructose 6-phosphate <=> D-Erythrose 4-phosphate + D-Xylulose 5-phosphate. D-Fructose 6-phosphate + D-Glyceraldehyde 3-phosphate <=> D-Erythrose 4-phosphate + D-Xylulose 5-phosphate (R01067, EC 2.2.1.1). Catalysed by transketolase: RLCC275e_11525, RLCC275e_11530, tkt (RLCC275e_18090), tkt (RLCC275e_32945).
D-Glyceraldehyde 3-phosphate + Sedoheptulose 7-phosphate <=> D-Xylulose 5-phosphate + D-Ribose 5-phosphate. Sedoheptulose 7-phosphate + D-Glyceraldehyde 3-phosphate <=> D-Ribose 5-phosphate + D-Xylulose 5-phosphate (R01641, EC 2.2.1.1). Catalysed by transketolase: RLCC275e_11525, RLCC275e_11530, tkt.
D-Ribose 5-phosphate <=> 5-Phospho-alpha-D-ribose 1-diphosphate. ATP + D-Ribose 5-phosphate <=> AMP + 5-Phospho-alpha-D-ribose 1-diphosphate (R01049, EC 2.7.6.1). Catalysed by ribose-phosphate pyrophosphokinase: RLCC275e_15660.
D-Ribose 5-phosphate <=> D-Ribulose 5-phosphate (R01056, EC 5.3.1.6). Catalysed by ribose 5-phosphate isomerase A: rpiA (RLCC275e_11420); ribose 5-phosphate isomerase B: rpiB (RLCC275e_10575).
D-Glyceraldehyde 3-phosphate + Sedoheptulose 7-phosphate <=> D-Erythrose 4-phosphate + D-Fructose 6-phosphate. Sedoheptulose 7-phosphate + D-Glyceraldehyde 3-phosphate <=> D-Erythrose 4-phosphate + D-Fructose 6-phosphate (R08575, EC 2.2.1.2). Catalysed by transaldolase: tal (RLCC275e_19145).
D-Fructose 6-phosphate <=> D-Fructose 1,6-bisphosphate. Diphosphate + D-Fructose 6-phosphate <=> Orthophosphate + D-Fructose 1,6-bisphosphate (R00764, EC 2.7.1.90). Catalysed by diphosphate-dependent phosphofructokinase: RLCC275e_14490.
D-Mannose 1-phosphate <=> NDP-D-mannose (R11429). Catalysed by NDP-mannose synthase: RLCC275e_02180.
2-Oxoadipate <=> Glutaryl-CoA. 2-Oxoadipate + CoA + NAD+ <=> Glutaryl-CoA + CO2 + NADH + H+ (R01933, EC 1.2.1.-). Catalysed by dihydrolipoyl dehydrogenase: lpdA, RLCC275e_20345; 2-oxoglutarate dehydrogenase E2 component (dihydrolipoamide succinyltransferase): odhB.
Glutaryl-CoA <=> Crotonoyl-CoA. Glutaryl-CoA + Electron-transferring flavoprotein <=> Crotonoyl-CoA + Reduced electron-transferring flavoprotein + CO2 (R02488, EC 1.3.8.6). Catalysed by glutaryl-CoA dehydrogenase: RLCC275e_29360.
Deacetylcephalosporin C <=> Cephalosporin C. Cephalosporin C + H2O <=> Deacetylcephalosporin C + Acetate (R03062, EC 3.1.1.41). Catalysed by cephalosporin-C deacetylase: RLCC275e_12430.
Indole <=> L-Tryptophan. L-Serine + Indole <=> L-Tryptophan + H2O (R00674, EC 4.2.1.20). Catalysed by tryptophan synthase alpha chain: RLCC275e_21995; tryptophan synthase beta chain: trpB.
Shikimate <=> 3-Dehydroshikimate. Shikimate + PQQ <=> 3-Dehydroshikimate + PQQH2 (R02415, EC 1.1.5.8). Catalysed by quinate dehydrogenase (quinone): RLCC275e_17565.
L-Arginine <=> Urea + L-Ornithine. L-Arginine + H2O <=> L-Ornithine + Urea (R00551, EC 3.5.3.1). Catalysed by arginase: rocF (RLCC275e_20115).
Urea <=> Urea-1-carboxylate. ATP + Urea + HCO3- <=> ADP + Orthophosphate + Urea-1-carboxylate (R00774, EC 6.3.4.6). Catalysed by urea/guanidine carboxylase: uca (RLCC275e_30760).
Urea-1-carboxylate <=> CO2. Urea-1-carboxylate + H2O <=> 2 CO2 + 2 Ammonia (R00005, EC 3.5.1.54). Catalysed by allophanate hydrolase: RLCC275e_10145, atzF (RLCC275e_30755).
Agmatine <=> Putrescine. Agmatine + H2O <=> Putrescine + Urea (R01157, EC 3.5.3.11). Catalysed by agmatinase: speB (RLCC275e_06670), RLCC275e_10035.
Propanoyl-CoA <=> (S)-Methylmalonyl-CoA. ATP + Propanoyl-CoA + HCO3- <=> ADP + Orthophosphate + (S)-Methylmalonyl-CoA (R01859, EC 6.4.1.3). Catalysed by propionyl-CoA carboxylase alpha subunit: RLCC275e_10640; propionyl-CoA carboxylase beta subunit: RLCC275e_10665.
Prephenate <=> 3-(4-Hydroxyphenyl)pyruvate. Prephenate + NAD+ <=> 3-(4-Hydroxyphenyl)pyruvate + CO2 + NADH + H+ (R01728, EC 1.3.1.12). Catalysed by cyclohexadieny/prephenate dehydrogenase: RLCC275e_19860.
Isocitrate <=> Oxalosuccinate. Isocitrate + NADP+ <=> Oxalosuccinate + NADPH + H+ (R01899, EC 1.1.1.42). Catalysed by isocitrate dehydrogenase: RLCC275e_11090, RLCC275e_33320.
Oxalosuccinate <=> 2-Oxoglutarate. Oxalosuccinate <=> 2-Oxoglutarate + CO2 (R00268, EC 1.1.1.42). Catalysed by isocitrate dehydrogenase: RLCC275e_11090, RLCC275e_33320.
(S)-Malate <=> Fumarate. (S)-Malate <=> Fumarate + H2O (R01082, EC 4.2.1.2). Catalysed by fumarate hydratase, class I: RLCC275e_11450; fumarate hydratase, class II: fumC (RLCC275e_11440).
D-Glucose 1-phosphate <=> alpha-D-Glucose 6-phosphate (R00959, EC 5.4.2.2). Catalysed by phosphoglucomutase: RLCC275e_18680.
alpha-D-Glucose 6-phosphate <=> beta-D-Glucose 6-phosphate (R02739, EC 5.3.1.9). Catalysed by glucose-6-phosphate isomerase: pgi (RLCC275e_00620).
beta-D-Glucose 6-phosphate <=> D-Glucono-1,5-lactone 6-phosphate. beta-D-Glucose 6-phosphate + NADP+ <=> D-Glucono-1,5-lactone 6-phosphate + NADPH + H+ (R02736, EC 1.1.1.363, 1.1.1.49). Catalysed by glucose-6-phosphate 1-dehydrogenase: zwf (RLCC275e_01875), RLCC275e_04815, zwf (RLCC275e_27400).
D-Glucono-1,5-lactone 6-phosphate <=> 6-Phospho-D-gluconate. D-Glucono-1,5-lactone 6-phosphate + H2O <=> 6-Phospho-D-gluconate (R02035, EC 3.1.1.31). Catalysed by 6-phosphogluconolactonase: pgl (RLCC275e_01870).
6-Phospho-D-gluconate <=> D-Ribulose 5-phosphate. 6-Phospho-D-gluconate + NADP+ <=> D-Ribulose 5-phosphate + CO2 + NADPH + H+ (R01528, EC 1.1.1.44). Catalysed by 6-phosphogluconate dehydrogenase: gndA (RLCC275e_11985), gnd (RLCC275e_18045).
6-Phospho-D-gluconate <=> D-Ribulose 5-phosphate. 6-Phospho-D-gluconate + NAD+ <=> D-Ribulose 5-phosphate + CO2 + NADH + H+ (R10221, EC 1.1.1.343). Catalysed by 6-phosphogluconate dehydrogenase: gndA, gnd.
beta-D-Glucose 6-phosphate <=> D-Glucono-1,5-lactone 6-phosphate. beta-D-Glucose 6-phosphate + NAD+ <=> D-Glucono-1,5-lactone 6-phosphate + NADH + H+ (R10907, EC 1.1.1.363). Catalysed by glucose-6-phosphate 1-dehydrogenase: zwf, RLCC275e_04815.
alpha-D-Glucose 6-phosphate <=> beta-D-Fructose 6-phosphate (R02740, EC 5.3.1.9). Catalysed by glucose-6-phosphate isomerase: pgi.
alpha-D-Glucose 6-phosphate <=> D-Fructose 6-phosphate (R13199, EC 5.3.1.9). Catalysed by glucose-6-phosphate isomerase: pgi.
D-Glucose 1-phosphate <=> D-Glucose 6-phosphate (R08639, EC 5.4.2.2). Catalysed by phosphoglucomutase: RLCC275e_18680.
D-Glucose 6-phosphate <=> D-Glucose. ATP + D-Glucose <=> ADP + D-Glucose 6-phosphate (R00299, EC 2.7.1.2). Catalysed by glucokinase: RLCC275e_22835; glucokinase: RLCC275e_23945.
D-Glucono-1,5-lactone <=> D-Gluconic acid. D-Glucono-1,5-lactone + H2O <=> D-Gluconic acid (R01519, EC 3.1.1.17). Catalysed by gluconolactonase: RLCC275e_19345, RLCC275e_24685, RLCC275e_32550.
D-Gluconic acid <=> 6-Phospho-D-gluconate. ATP + D-Gluconic acid <=> ADP + 6-Phospho-D-gluconate (R01737, EC 2.7.1.12). Catalysed by gluconokinase: RLCC275e_02085, RLCC275e_32575.
D-Glucose <=> D-Glucono-1,5-lactone. D-Glucose + Ubiquinone <=> D-Glucono-1,5-lactone + Ubiquinol (R06620, EC 1.1.5.2). Catalysed by quinoprotein glucose dehydrogenase: RLCC275e_04990.
D-Glucose 6-phosphate <=> D-Fructose 6-phosphate (R00771, EC 5.3.1.9). Catalysed by glucose-6-phosphate isomerase: pgi.
1D-myo-Inositol 3-phosphate <=> myo-Inositol. 1D-myo-Inositol 3-phosphate + H2O <=> myo-Inositol + Orthophosphate (R01187, EC 3.1.3.25). Catalysed by myo-inositol-1(or 4)-monophosphatase: RLCC275e_02550, RLCC275e_18190, RLCC275e_30900, RLCC275e_31065.
myo-Inositol <=> 2,4,6/3,5-Pentahydroxycyclohexanone. myo-Inositol + NAD+ <=> 2,4,6/3,5-Pentahydroxycyclohexanone + NADH + H+ (R01183, EC 1.1.1.18). Catalysed by myo-inositol 2-dehydrogenase / D-chiro-inositol 1-dehydrogenase: iolG (RLCC275e_16440), RLCC275e_26805, iolG (RLCC275e_27435).
Starch <=> D-Glucose 1-phosphate. Starch + Orthophosphate <=> Amylose + D-Glucose 1-phosphate (R02111, EC 2.4.1.1). Catalysed by glycogen phosphorylase: RLCC275e_18660; 4-alpha-glucanotransferase: malQ (RLCC275e_28035).
Starch <=> Maltose + Dextrin. Starch <=> Dextrin + Maltose (R02112, EC 3.2.1.1). Catalysed by maltose alpha-D-glucosyltransferase / alpha-amylase: RLCC275e_10845, treS (RLCC275e_27985).
Maltodextrin <=> Maltose. Maltodextrin + H2O <=> Maltose (R11262, EC 3.2.1.1). Catalysed by maltose alpha-D-glucosyltransferase / alpha-amylase: RLCC275e_10845, treS.
L-Homoserine <=> O-Succinyl-L-homoserine. Succinyl-CoA + L-Homoserine <=> CoA + O-Succinyl-L-homoserine (R01777, EC 2.3.1.46). Catalysed by homoserine O-succinyltransferase/O-acetyltransferase: RLCC275e_21245.
Succinate <=> Succinyl-CoA. ATP + Succinate + CoA <=> ADP + Orthophosphate + Succinyl-CoA (R00405, EC 6.2.1.5). Catalysed by succinyl-CoA synthetase alpha subunit: sucD (RLCC275e_20380); succinyl-CoA synthetase beta subunit: sucC (RLCC275e_20390).
Succinate <=> Fumarate. Quinone + Succinate <=> Hydroquinone + Fumarate (R02164, EC 1.3.5.1). Catalysed by succinate dehydrogenase flavoprotein subunit: RLCC275e_20415; succinate dehydrogenase iron-sulfur subunit: RLCC275e_20410; succinate dehydrogenase cytochrome b subunit: sdhC (RLCC275e_20425); succinate dehydrogenase membrane anchor subunit: sdhD (RLCC275e_20420).
L-Threonine <=> Glycine. L-Threonine <=> Glycine + Acetaldehyde (R00751, EC 4.1.2.48). Catalysed by threonine aldolase: RLCC275e_18510.
L-Threonine <=> 2-Oxobutanoate. L-Threonine <=> 2-Oxobutanoate + Ammonia (R00996, EC 4.3.1.19). Catalysed by threonine dehydratase: ilvA, RLCC275e_18330; L-serine/L-threonine ammonia-lyase: RLCC275e_21695.
Penicillin <=> Penicilloic acid. Penicillin + H2O <=> Penicilloic acid (R06363, EC 3.5.2.6). Catalysed by beta-lactamase class A: bla (RLCC275e_04980), RLCC275e_29855.
Fe-coproporphyrin III <=> Coproporphyrin III. Fe-coproporphyrin III + 2 H+ <=> Coproporphyrin III + Fe2+ (R11329, EC 4.99.1.9). Catalysed by protoporphyrin/coproporphyrin ferrochelatase: RLCC275e_18455.
Aminofructose 6-phosphate <=> Iminoerythrose 4-phosphate. Aminofructose 6-phosphate + D-Ribose 5-phosphate <=> Iminoerythrose 4-phosphate + Sedoheptulose 7-phosphate (R06590, EC 2.2.1.1). Catalysed by transketolase: RLCC275e_11525, RLCC275e_11530, tkt.
Cadaverine <=> 5-Aminopentanal. Cadaverine + H2O + Oxygen <=> 5-Aminopentanal + Ammonia + Hydrogen peroxide (R06740, EC 1.4.3.21). Catalysed by primary-amine oxidase: RLCC275e_13115.
AMP <=> ADP. ATP + AMP <=> 2 ADP (R00127, EC 2.7.4.3). Catalysed by adenylate kinase: RLCC275e_07450.
IMP <=> 1-(5'-Phosphoribosyl)-5-formamido-4-imidazolecarboxamide. IMP + H2O <=> 1-(5'-Phosphoribosyl)-5-formamido-4-imidazolecarboxamide (R01127, EC 3.5.4.10). Catalysed by phosphoribosylaminoimidazolecarboxamide formyltransferase / IMP cyclohydrolase: purH (RLCC275e_21780).
IMP <=> Xanthosine 5'-phosphate. IMP + NAD+ + H2O <=> Xanthosine 5'-phosphate + NADH + H+ (R01130, EC 1.1.1.205). Catalysed by IMP dehydrogenase: guaB (RLCC275e_02270).
Xanthosine 5'-phosphate <=> Xanthine. Xanthosine 5'-phosphate + Diphosphate <=> Xanthine + 5-Phospho-alpha-D-ribose 1-diphosphate (R02142, EC 2.4.2.22, 2.4.2.8). Catalysed by hypoxanthine phosphoribosyltransferase: hpt (RLCC275e_19815); xanthine phosphoribosyltransferase: gpt (RLCC275e_07850).
Xanthosine 5'-phosphate <=> Xanthosine. Xanthosine 5'-phosphate + H2O <=> Xanthosine + Orthophosphate (R02719, EC 3.1.3.5). Catalysed by 5'/3'-nucleotidase: surE (RLCC275e_08335); 5'-nucleotidase / UDP-sugar diphosphatase: RLCC275e_18450.
Xanthosine <=> Xanthine. Xanthosine + Orthophosphate <=> Xanthine + alpha-D-Ribose 1-phosphate (R02297, EC 2.4.2.1). Catalysed by purine-nucleoside phosphorylase: RLCC275e_22940.
Sulfate <=> Adenylyl sulfate. ATP + Sulfate <=> Diphosphate + Adenylyl sulfate (R00529, EC 2.7.7.4). Catalysed by sulfate adenylyltransferase subunit 1: cysN (RLCC275e_04500); sulfate adenylyltransferase subunit 2: cysD (RLCC275e_04505).
N-Acetylornithine <=> L-Ornithine. N-Acetylornithine + H2O <=> Acetate + L-Ornithine (R00669, EC 3.5.1.16). Catalysed by acetylornithine deacetylase: argE (RLCC275e_27665).
Ethanol <=> Acetaldehyde. Ethanol + NADP+ <=> Acetaldehyde + NADPH + H+ (R00746, EC 1.1.1.2). Catalysed by alcohol dehydrogenase (NADP+): RLCC275e_13920.
Ethanol <=> Acetaldehyde. Ethanol + NAD+ <=> Acetaldehyde + NADH + H+ (R00754, EC 1.1.1.1). Catalysed by S-(hydroxymethyl)glutathione dehydrogenase / alcohol dehydrogenase: RLCC275e_27235; alcohol dehydrogenase, propanol-preferring: RLCC275e_04850, RLCC275e_15110, adhP (RLCC275e_25805).
5-Phosphoribosylamine <=> 5-Phospho-alpha-D-ribose 1-diphosphate. 5-Phosphoribosylamine + Diphosphate + L-Glutamate <=> L-Glutamine + 5-Phospho-alpha-D-ribose 1-diphosphate + H2O (R01072, EC 2.4.2.14). Catalysed by amidophosphoribosyltransferase: RLCC275e_06005.
L-Leucine <=> 4-Methyl-2-oxopentanoate. L-Leucine + 2-Oxoglutarate <=> 4-Methyl-2-oxopentanoate + L-Glutamate (R01090, EC 2.6.1.42). Catalysed by branched-chain amino acid aminotransferase: RLCC275e_04855, RLCC275e_13855.
Butanoyl-CoA <=> Crotonoyl-CoA. Butanoyl-CoA + FAD <=> FADH2 + Crotonoyl-CoA (R01175, EC 1.3.8.1, 1.3.8.7). Catalysed by butyryl-CoA dehydrogenase: RLCC275e_32210; acyl-CoA dehydrogenase: RLCC275e_21195, RLCC275e_32495.
alpha-D-Glucose <=> beta-D-Glucose (R01602, EC 5.1.3.3). Catalysed by aldose 1-epimerase: RLCC275e_19275, RLCC275e_21240.
beta-D-Glucose <=> beta-D-Glucose 6-phosphate. ATP + beta-D-Glucose <=> ADP + beta-D-Glucose 6-phosphate (R01600, EC 2.7.1.2). Catalysed by glucokinase: RLCC275e_22835; glucokinase: RLCC275e_23945.
Apo-[acyl-carrier protein] <=> Acyl-carrier protein. CoA + Apo-[acyl-carrier protein] <=> Adenosine 3',5'-bisphosphate + Acyl-carrier protein (R01625, EC 2.7.8.7). Catalysed by holo-[acyl-carrier protein] synthase: RLCC275e_05815.
alpha-D-Glucose <=> alpha-D-Glucose 6-phosphate. ATP + alpha-D-Glucose <=> ADP + alpha-D-Glucose 6-phosphate (R01786, EC 2.7.1.2). Catalysed by glucokinase: RLCC275e_22835; glucokinase: RLCC275e_23945.
(S)-3-Hydroxybutanoyl-CoA <=> Acetoacetyl-CoA. (S)-3-Hydroxybutanoyl-CoA + NAD+ <=> Acetoacetyl-CoA + NADH + H+ (R01975, EC 1.1.1.35). Catalysed by 3-hydroxyacyl-CoA dehydrogenase / enoyl-CoA hydratase / 3-hydroxybutyryl-CoA epimerase: RLCC275e_01080.
N-Acetylornithine <=> N-Acetyl-L-glutamate 5-semialdehyde. N-Acetylornithine + 2-Oxoglutarate <=> N-Acetyl-L-glutamate 5-semialdehyde + L-Glutamate (R02283, EC 2.6.1.11). Catalysed by acetylornithine/N-succinyldiaminopimelate aminotransferase: RLCC275e_00840.
Prunasin <=> Mandelonitrile. Prunasin + H2O <=> Mandelonitrile + D-Glucose (R02558, EC 3.2.1.21). Catalysed by beta-glucosidase: RLCC275e_24920, RLCC275e_26475; beta-glucosidase: RLCC275e_18950.
(R,R)-Butane-2,3-diol <=> (R)-Acetoin. (R,R)-Butane-2,3-diol + NAD+ <=> (R)-Acetoin + NADH + H+ (R02946, EC 1.1.1.4). Catalysed by meso-butanediol dehydrogenase / (S,S)-butanediol dehydrogenase / diacetyl reductase: RLCC275e_11555.
Prunasin <=> Amygdalin. Prunasin + D-Glucose <=> Amygdalin + H2O (R02985, EC 3.2.1.21). Catalysed by beta-glucosidase: RLCC275e_24920, RLCC275e_26475; beta-glucosidase: RLCC275e_18950.
(S)-3-Hydroxybutanoyl-CoA <=> Crotonoyl-CoA. (S)-3-Hydroxybutanoyl-CoA <=> Crotonoyl-CoA + H2O (R03026, EC 4.2.1.150, 4.2.1.17). Catalysed by enoyl-CoA hydratase: RLCC275e_23770; short-chain-enoyl-CoA hydratase: RLCC275e_07590; 3-hydroxyacyl-CoA dehydrogenase / enoyl-CoA hydratase / 3-hydroxybutyryl-CoA epimerase: RLCC275e_01080.
(S)-2-Methylbutanoyl-CoA <=> 2-Methylbut-2-enoyl-CoA. (S)-2-Methylbutanoyl-CoA + Acceptor <=> 2-Methylbut-2-enoyl-CoA + Reduced acceptor (R03172, EC 1.3.8.1, 1.3.8.7). Catalysed by butyryl-CoA dehydrogenase: RLCC275e_32210; acyl-CoA dehydrogenase: RLCC275e_21195, RLCC275e_32495.
Links (S)-2-Methylbutanoyl-CoA and CoA. (S)-2-Methylbutanoyl-CoA + Enzyme N6-(dihydrolipoyl)lysine <=> CoA + [Dihydrolipoyllysine-residue (2-methylpropanoyl)transferase] S-(2-methylbutanoyl)dihydrolipoyllysine (R03174, EC 2.3.1.168). Catalysed by 2-oxoisovalerate dehydrogenase E2 component (dihydrolipoyl transacylase): RLCC275e_32225.
(S,S)-Butane-2,3-diol <=> (S)-Acetoin. (S,S)-Butane-2,3-diol + NAD+ <=> (S)-Acetoin + NADH + H+ (R03707, EC 1.1.1.76). Catalysed by meso-butanediol dehydrogenase / (S,S)-butanediol dehydrogenase / diacetyl reductase: RLCC275e_11555.
5-Phosphoribosylamine <=> 5'-Phosphoribosylglycinamide. ATP + 5-Phosphoribosylamine + Glycine <=> ADP + Orthophosphate + 5'-Phosphoribosylglycinamide (R04144, EC 6.3.4.13). Catalysed by phosphoribosylamine---glycine ligase: purD (RLCC275e_02800).
5'-Phosphoribosylglycinamide <=> 5'-Phosphoribosyl-N-formylglycinamide. 10-Formyltetrahydrofolate + 5'-Phosphoribosylglycinamide <=> Tetrahydrofolate + 5'-Phosphoribosyl-N-formylglycinamide (R04325, EC 2.1.2.2). Catalysed by phosphoribosylglycinamide formyltransferase 1: RLCC275e_06255.
5'-Phosphoribosyl-N-formylglycinamide <=> 2-(Formamido)-N1-(5'-phosphoribosyl)acetamidine. ATP + 5'-Phosphoribosyl-N-formylglycinamide + L-Glutamine + H2O <=> ADP + Orthophosphate + 2-(Formamido)-N1-(5'-phosphoribosyl)acetamidine + L-Glutamate (R04463, EC 6.3.5.3). Catalysed by phosphoribosylformylglycinamidine synthase subunit PurS: purS (RLCC275e_10945); phosphoribosylformylglycinamidine synthase subunit PurQ / glutaminase: purQ; phosphoribosylformylglycinamidine synthase subunit PurL: purL (RLCC275e_10985).
2-(Formamido)-N1-(5'-phosphoribosyl)acetamidine <=> Aminoimidazole ribotide. ATP + 2-(Formamido)-N1-(5'-phosphoribosyl)acetamidine <=> ADP + Orthophosphate + Aminoimidazole ribotide (R04208, EC 6.3.3.1). Catalysed by phosphoribosylformylglycinamidine cyclo-ligase: RLCC275e_06260.
Aminoimidazole ribotide <=> 5-Carboxyamino-1-(5-phospho-D-ribosyl)imidazole. ATP + Aminoimidazole ribotide + HCO3- <=> ADP + Orthophosphate + 5-Carboxyamino-1-(5-phospho-D-ribosyl)imidazole (R07404, EC 6.3.4.18). Catalysed by 5-(carboxyamino)imidazole ribonucleotide synthase: RLCC275e_18295.
5-Carboxyamino-1-(5-phospho-D-ribosyl)imidazole <=> 1-(5-Phospho-D-ribosyl)-5-amino-4-imidazolecarboxylate (R07405, EC 5.4.99.18). Catalysed by 5-(carboxyamino)imidazole ribonucleotide mutase: purE (RLCC275e_18290).
1-(5-Phospho-D-ribosyl)-5-amino-4-imidazolecarboxylate <=> 1-(5'-Phosphoribosyl)-5-amino-4-(N-succinocarboxamide)-imidazole. ATP + 1-(5-Phospho-D-ribosyl)-5-amino-4-imidazolecarboxylate + L-Aspartate <=> ADP + Orthophosphate + 1-(5'-Phosphoribosyl)-5-amino-4-(N-succinocarboxamide)-imidazole (R04591, EC 6.3.2.6). Catalysed by phosphoribosylaminoimidazole-succinocarboxamide synthase: RLCC275e_10940, RLCC275e_17655.
1-(5'-Phosphoribosyl)-5-amino-4-(N-succinocarboxamide)-imidazole <=> 1-(5'-Phosphoribosyl)-5-amino-4-imidazolecarboxamide. 1-(5'-Phosphoribosyl)-5-amino-4-(N-succinocarboxamide)-imidazole <=> Fumarate + 1-(5'-Phosphoribosyl)-5-amino-4-imidazolecarboxamide (R04559, EC 4.3.2.2). Catalysed by adenylosuccinate lyase: RLCC275e_10910.
1-(5'-Phosphoribosyl)-5-amino-4-imidazolecarboxamide <=> 1-(5'-Phosphoribosyl)-5-formamido-4-imidazolecarboxamide. 10-Formyltetrahydrofolate + 1-(5'-Phosphoribosyl)-5-amino-4-imidazolecarboxamide <=> Tetrahydrofolate + 1-(5'-Phosphoribosyl)-5-formamido-4-imidazolecarboxamide (R04560, EC 2.1.2.3). Catalysed by phosphoribosylaminoimidazolecarboxamide formyltransferase / IMP cyclohydrolase: purH.
(2S,3S)-3-Hydroxy-2-methylbutanoyl-CoA <=> 2-Methylacetoacetyl-CoA. (2S,3S)-3-Hydroxy-2-methylbutanoyl-CoA + NAD+ <=> 2-Methylacetoacetyl-CoA + NADH + H+ (R04203, EC 1.1.1.35). Catalysed by 3-hydroxyacyl-CoA dehydrogenase / enoyl-CoA hydratase / 3-hydroxybutyryl-CoA epimerase: RLCC275e_01080.
(2S,3S)-3-Hydroxy-2-methylbutanoyl-CoA <=> 2-Methylbut-2-enoyl-CoA. (2S,3S)-3-Hydroxy-2-methylbutanoyl-CoA <=> 2-Methylbut-2-enoyl-CoA + H2O (R04204, EC 4.2.1.17). Catalysed by enoyl-CoA hydratase: RLCC275e_23770; 3-hydroxyacyl-CoA dehydrogenase / enoyl-CoA hydratase / 3-hydroxybutyryl-CoA epimerase: RLCC275e_01080.
2-Octaprenyl-6-methoxy-1,4-benzoquinone <=> 2-Octaprenyl-3-methyl-6-methoxy-1,4-benzoquinone. 2-Octaprenyl-6-methoxy-1,4-benzoquinone + S-Adenosyl-L-methionine <=> 2-Octaprenyl-3-methyl-6-methoxy-1,4-benzoquinone + S-Adenosyl-L-homocysteine (R04990). Catalysed by demethylmenaquinone methyltransferase / 2-methoxy-6-polyprenyl-1,4-benzoquinol methylase: ubiE.
2-Octaprenyl-3-methyl-5-hydroxy-6-methoxy-1,4-benzoquinone <=> Ubiquinone-8. 2-Octaprenyl-3-methyl-5-hydroxy-6-methoxy-1,4-benzoquinone + S-Adenosyl-L-methionine <=> Ubiquinone-8 + S-Adenosyl-L-homocysteine (R05614, EC 2.1.1.64). Catalysed by 2-polyprenyl-6-hydroxyphenyl methylase / 3-demethylubiquinone-9 3-methyltransferase: ubiG.
meso-2,3-Butanediol <=> (R)-Acetoin. meso-2,3-Butanediol + NAD+ <=> (R)-Acetoin + NADH + H+ (R10505, EC 1.1.1.-). Catalysed by meso-butanediol dehydrogenase / (S,S)-butanediol dehydrogenase / diacetyl reductase: RLCC275e_11555.
UDP-glucose <=> D-Glucose 1-phosphate. UTP + D-Glucose 1-phosphate <=> Diphosphate + UDP-glucose (R00289, EC 2.7.7.9). Catalysed by UTP--glucose-1-phosphate uridylyltransferase: galU (RLCC275e_18480).
D-Fructose <=> D-Fructose 6-phosphate. ATP + D-Fructose <=> ADP + D-Fructose 6-phosphate (R00760, EC 2.7.1.4). Catalysed by fructokinase: RLCC275e_00610.
Sucrose <=> D-Fructose. Sucrose + H2O <=> D-Fructose + D-Glucose (R00801, EC 3.2.1.20, 3.2.1.26). Catalysed by alpha-glucosidase: RLCC275e_01850, RLCC275e_16070; beta-fructofuranosidase: RLCC275e_27385.
UDP-glucose <=> alpha,alpha'-Trehalose 6-phosphate. UDP-glucose + alpha-D-Glucose 6-phosphate <=> UDP + alpha,alpha'-Trehalose 6-phosphate (R02737, EC 2.4.1.15). Catalysed by trehalose 6-phosphate synthase: otsA (RLCC275e_00615).
alpha,alpha'-Trehalose 6-phosphate <=> alpha,alpha-Trehalose. alpha,alpha'-Trehalose 6-phosphate + H2O <=> alpha,alpha-Trehalose + Orthophosphate (R02778, EC 3.1.3.12). Catalysed by trehalose 6-phosphate phosphatase: otsB (RLCC275e_33015).
Links UDP-glucose and UDP-6-sulfoquinovose. UDP-glucose + Sulfite <=> UDP-6-sulfoquinovose + H2O (R05775, EC 3.13.1.1). Catalysed by UDP-sulfoquinovose synthase: RLCC275e_17930.
(S)-3-Methyl-2-oxopentanoic acid + Enzyme N6-(lipoyl)lysine <=> [Dihydrolipoyllysine-residue (2-methylpropanoyl)transferase] S-(2-methylbutanoyl)dihydrolipoyllysine + CO2 (R04225, EC 1.2.4.4). Catalysed by 2-oxoisovalerate dehydrogenase E1 component subunit alpha: RLCC275e_32215; 2-oxoisovalerate dehydrogenase E1 component subunit beta: RLCC275e_32220.
Prephytoene diphosphate <=> all-trans-Phytoene + Diphosphate (R07270, EC 2.5.1.32). Catalysed by 15-cis-phytoene synthase: RLCC275e_08370.
Enzyme N6-(dihydrolipoyl)lysine + NAD+ <=> Enzyme N6-(lipoyl)lysine + NADH + H+ (R07618, EC 1.8.1.4). Catalysed by dihydrolipoyl dehydrogenase: lpdA, RLCC275e_20345.

Other genes on the map
RLCC275e_03500: pyruvate, phosphate dikinase [K01006; EC 2.7.9.1]
plsX (RLCC275e_06495): phosphate acyltransferase PlsX [K03621; EC 2.3.1.274]

Name of this pathway: Biosynthesis of secondary metabolites - Rhizobium brockwellii
KEGG pathway rbw01110

Modules complete in this genome
Valine/isoleucine biosynthesis, pyruvate => valine / 2-oxobutanoate => isoleucine (M00019)
Cysteine biosynthesis, serine => cysteine (M00021)
Shikimate pathway, phosphoenolpyruvate + erythrose-4P => chorismate (M00022)
Tryptophan biosynthesis, chorismate => tryptophan (M00023)
Phenylalanine biosynthesis, chorismate => phenylpyruvate => phenylalanine (M00024)
Histidine biosynthesis, PRPP => histidine (M00026)
Tyrosine biosynthesis, chorismate => arogenate => tyrosine (M00040)
Glyoxylate cycle (M00012)
Threonine biosynthesis, aspartate => homoserine => threonine (M00018)
Trehalose biosynthesis, D-glucose-1P => trehalose (M00565)
Leucine biosynthesis, 2-oxoisovalerate => 2-oxoisocaproate (M00432)
dTDP-L-Rha biosynthesis, Glc-1P => dTDP-L-Rha (M00793)

Related pathways
Glycolysis / Gluconeogenesis; Citrate cycle (TCA cycle); Pentose phosphate pathway; Ascorbate and aldarate metabolism; Mycolic acid biosynthesis; Ubiquinone and other terpenoid-quinone biosynthesis; Arginine biosynthesis; Purine metabolism; Alanine, aspartate and glutamate metabolism; Glycine, serine and threonine metabolism; Monobactam biosynthesis; Cysteine and methionine metabolism; Valine, leucine and isoleucine degradation; Valine, leucine and isoleucine biosynthesis; Lysine biosynthesis; Penicillin and cephalosporin biosynthesis; Carbapenem biosynthesis; Histidine metabolism; Tryptophan metabolism; Phenylalanine, tyrosine and tryptophan biosynthesis; Novobiocin biosynthesis; Phosphonate and phosphinate metabolism; Cyanoamino acid metabolism; Starch and sucrose metabolism; Streptomycin biosynthesis; Polyketide sugar unit biosynthesis; Acarbose and validamycin biosynthesis; Glycerophospholipid metabolism; Glyoxylate and dicarboxylate metabolism; Butanoate metabolism; Riboflavin metabolism; Pantothenate and CoA biosynthesis; Porphyrin metabolism; Terpenoid backbone biosynthesis; Carotenoid biosynthesis; Biosynthesis of various alkaloids; Biosynthesis of various other secondary metabolites; Biosynthesis of various plant secondary metabolites
